# Nitrogen cycle - Flaviflexus ciconiae
KEGG pathway flh01310
Organism: Flaviflexus ciconiae (Prokaryotes > Bacteria > Actinomycetota > Flaviflexus)
Genes are placed on KEGG's reference pathway by orthology. The organism may not use every step.
Class: Pathway map

[Dissimilatory nitrate reduction, nitrate => ammonia (module M00530, partly present)]
1) Nitrate => Nitrite. Nitrite + Acceptor + H2O <=> Nitrate + Reduced acceptor (R00798, EC 1.7.99.-). Catalysed by nitrate reductase / nitrite oxidoreductase, beta subunit: narH (EJ997_08650); nitrate reductase gamma subunit: narI (EJ997_08640). Alternatively: Nitrate + Hydroquinone <=> Nitrite + Quinone + H2O (R09497, EC 1.7.5.1). Catalysed by nitrate reductase / nitrite oxidoreductase, beta subunit: narH; nitrate reductase gamma subunit: narI.
2) Nitrite => Ammonia. Ammonia + 2 H2O + 6 Ferricytochrome c <=> Nitrite + 6 Ferrocytochrome c + 6 H+ (R05712, EC 1.7.2.2). Catalysed by nitrite reductase (cytochrome c-552): EJ997_01795; cytochrome c nitrite reductase small subunit: nrfH (EJ997_01790).

[Further reactions]
  Nitrite => Nitric oxide. Nitric oxide + H2O + Ferricytochrome c <=> Nitrite + Ferrocytochrome c + H+ (R00783, EC 1.7.2.1). Catalysed by nitrite reductase (NO-forming): EJ997_03130.
  Nitrite => Nitric oxide. Nitric oxide + H2O + Oxidized azurin <=> Nitrite + Reduced azurin + H+ (R00785, EC 1.7.2.1). Catalysed by nitrite reductase (NO-forming): EJ997_03130.
